Metabolic pathways - Pseudoalteromonas distincta (part 6 of 8)
KEGG pathway pdv01100
Organism: Pseudoalteromonas distincta (Prokaryotes > Bacteria > other Gammaproteobacteria > Pseudoalteromonas)
Derived from the reference map by orthology, which does not show that the pathway is active here.

[Further reactions]
* 1D-myo-Inositol 3-phosphate <=> myo-Inositol. 1D-myo-Inositol 3-phosphate + H2O <=> myo-Inositol + Orthophosphate (R01187, EC 3.1.3.25). Catalysed by myo-inositol-1(or 4)-monophosphatase: suhB (FFU37_13680).
* (S)-Malate <=> Pyruvate + CO2. (S)-Malate + NADP+ <=> Pyruvate + CO2 + NADPH + H+ (R00216, EC 1.1.1.40). Catalysed by malate dehydrogenase (oxaloacetate-decarboxylating)(NADP+): FFU37_00525.
* sn-Glycerol 3-phosphate <=> 1-Acyl-sn-glycerol 3-phosphate. sn-Glycerol 3-phosphate + Acyl-CoA <=> 1-Acyl-sn-glycerol 3-phosphate + CoA (R00851, EC 2.3.1.15). Catalysed by glycerol-3-phosphate O-acyltransferase: plsB (FFU37_14040).
* 1-Acyl-sn-glycerol 3-phosphate <=> Phosphatidate. Phosphatidate + CoA <=> 1-Acyl-sn-glycerol 3-phosphate + Acyl-CoA (R02241, EC 2.3.1.51). Catalysed by 1-acyl-sn-glycerol-3-phosphate acyltransferase: FFU37_12880.
* (S)-1-Pyrroline-5-carboxylate <=> L-Proline. L-Proline + NAD+ <=> (S)-1-Pyrroline-5-carboxylate + NADH + H+ (R01248, EC 1.5.1.2). Catalysed by pyrroline-5-carboxylate reductase: FFU37_12985.
* Prephenate <=> 3-(4-Hydroxyphenyl)pyruvate. Prephenate + NAD+ <=> 3-(4-Hydroxyphenyl)pyruvate + CO2 + NADH + H+ (R01728, EC 1.3.1.12). Catalysed by chorismate mutase / prephenate dehydrogenase: tyrA.
* Succinate semialdehyde <=> Succinate. Succinate semialdehyde + NAD+ + H2O <=> Succinate + NADH + H+ (R00713, EC 1.2.1.16). Catalysed by succinate-semialdehyde dehydrogenase / glutarate-semialdehyde dehydrogenase: FFU37_00890, FFU37_02210.
* Succinate semialdehyde <=> Succinate. Succinate semialdehyde + NADP+ + H2O <=> Succinate + NADPH + H+ (R00714, EC 1.2.1.16, 1.2.1.79). Catalysed by succinate-semialdehyde dehydrogenase / glutarate-semialdehyde dehydrogenase: FFU37_00890, FFU37_02210.
* L-Arogenate <=> L-Phenylalanine. L-Arogenate <=> L-Phenylalanine + H2O + CO2 (R00691, EC 4.2.1.51). Catalysed by chorismate mutase / prephenate dehydratase: FFU37_10485.
* Hexadecanoic acid <=> Palmitoyl-CoA. ATP + Hexadecanoic acid + CoA <=> AMP + Palmitoyl-CoA + Diphosphate (R01280, EC 6.2.1.3). Catalysed by long-chain-fatty-acid---CoA ligase: fadD (FFU37_17045).
* D-Ribose 5-phosphate <=> 5-Phospho-alpha-D-ribose 1-diphosphate. ATP + D-Ribose 5-phosphate <=> AMP + 5-Phospho-alpha-D-ribose 1-diphosphate (R01049, EC 2.7.6.1). Catalysed by ribose-phosphate pyrophosphokinase: FFU37_09785.
* 2-Oxoadipate <=> Glutaryl-CoA. 2-Oxoadipate + CoA + NAD+ <=> Glutaryl-CoA + CO2 + NADH + H+ (R01933, EC 1.2.1.-). Catalysed by dihydrolipoyl dehydrogenase: FFU37_03005, lpdA; 2-oxoglutarate dehydrogenase E2 component (dihydrolipoamide succinyltransferase): odhB.
* Malonyl-[acyl-carrier protein] + Hexadecanoyl-[acp] <=> 3-Oxostearoyl-[acp]. Hexadecanoyl-[acp] + Malonyl-[acyl-carrier protein] <=> 3-Oxostearoyl-[acp] + Acyl-carrier protein + CO2 (R07762, EC 2.3.1.179, 2.3.1.41). Catalysed by 3-oxoacyl-[acyl-carrier-protein] synthase I: fabB; 3-oxoacyl-[acyl-carrier-protein] synthase II: fabF.
* 3-Oxostearoyl-[acp] <=> (3R)-3-Hydroxyoctadecanoyl-[acyl-carrier protein]. 3-Oxostearoyl-[acp] + NADPH + H+ <=> (3R)-3-Hydroxyoctadecanoyl-[acyl-carrier protein] + NADP+ (R07763, EC 1.1.1.100). Catalysed by 3-oxoacyl-[acyl-carrier protein] reductase: fabG, FFU37_06505.
* (3R)-3-Hydroxyoctadecanoyl-[acyl-carrier protein] <=> (2E)-Octadecenoyl-[acp]. (3R)-3-Hydroxyoctadecanoyl-[acyl-carrier protein] <=> (2E)-Octadecenoyl-[acp] + H2O (R07764, EC 2.3.1.-, 4.2.1.-). Catalysed by 3-hydroxyacyl-[acyl-carrier-protein] dehydratase: fabZ.
* Retinol <=> Retinal. Retinol + NAD+ <=> Retinal + NADH + H+ (R02124, EC 1.1.1.1). Catalysed by S-(hydroxymethyl)glutathione dehydrogenase / alcohol dehydrogenase: FFU37_06065; alcohol dehydrogenase, propanol-preferring: adhP (FFU37_17095).
* CoA <=> Acyl-carrier protein. CoA + Apo-[acyl-carrier protein] <=> Adenosine 3',5'-bisphosphate + Acyl-carrier protein (R01625, EC 2.7.8.-). Catalysed by 4'-phosphopantetheinyl transferase: FFU37_08655.
* Acyl-carrier protein <=> Pantetheine 4'-phosphate. Acyl-carrier protein + H2O <=> Pantetheine 4'-phosphate + Apo-[acyl-carrier protein] (R01623, EC 3.1.4.14). Catalysed by acyl carrier protein phosphodiesterase: FFU37_01995.
* Pantetheine 4'-phosphate <=> Dephospho-CoA. Dephospho-CoA + H2O <=> Pantetheine 4'-phosphate + AMP (R03036, EC 3.6.1.9). Catalysed by nucleoside triphosphate diphosphatase: mazG (FFU37_02865).
* Acetoacetyl-CoA <=> Acetoacetate. Succinyl-CoA + Acetoacetate <=> Succinate + Acetoacetyl-CoA (R00410, EC 2.8.3.5). Catalysed by 3-oxoacid CoA-transferase subunit A: FFU37_06440, FFU37_15890; 3-oxoacid CoA-transferase subunit B: FFU37_06435, FFU37_15895.
* (S)-3-Hydroxybutanoyl-CoA <=> (R)-3-Hydroxybutanoyl-CoA (R03276, EC 5.1.2.3). Catalysed by 3-hydroxyacyl-CoA dehydrogenase / enoyl-CoA hydratase / 3-hydroxybutyryl-CoA epimerase: fadJ; 3-hydroxyacyl-CoA dehydrogenase / enoyl-CoA hydratase / 3-hydroxybutyryl-CoA epimerase / enoyl-CoA isomerase: fadB.
* Crotonoyl-CoA <=> Butanoyl-CoA. Butanoyl-CoA + NAD+ <=> Crotonoyl-CoA + NADH + H+ (R01171, EC 1.3.1.44). Catalysed by enoyl-[acyl-carrier protein] reductase / trans-2-enoyl-CoA reductase (NAD+): FFU37_11210.
* Propanoyl-CoA <=> Propanoyl phosphate. Propanoyl-CoA + Orthophosphate <=> Propanoyl phosphate + CoA (R00921, EC 2.3.1.8). Catalysed by phosphate acetyltransferase: FFU37_05790.
* Propanoyl-CoA <=> 2-Methylacetoacetyl-CoA. Propanoyl-CoA + Acetyl-CoA <=> CoA + 2-Methylacetoacetyl-CoA (R00927, EC 2.3.1.16). Catalysed by acetyl-CoA acyltransferase: fadI, fadA.
* Propanoyl-CoA <=> Enzyme N6-(S-propyldihydrolipoyl)lysine. Propanoyl-CoA + Enzyme N6-(dihydrolipoyl)lysine <=> CoA + Enzyme N6-(S-propyldihydrolipoyl)lysine (R10998, EC 2.3.1.168). Catalysed by 2-oxoisovalerate dehydrogenase E2 component (dihydrolipoyl transacylase): FFU37_07165.
* 2,5-Dichloro-4-oxohex-2-enedioate <=> 2,5-Dichloro-carboxymethylenebut-2-en-4-olide. 2,5-Dichloro-carboxymethylenebut-2-en-4-olide + H2O <=> 2,5-Dichloro-4-oxohex-2-enedioate (R06835, EC 3.1.1.45). Catalysed by carboxymethylenebutenolidase: FFU37_10840.
* L-Glutamate <=> L-Glutamine. L-Glutamine + H2O <=> L-Glutamate + Ammonia (R00256, EC 3.5.1.2, 6.3.5.5). Catalysed by glutaminase: glsB (FFU37_11800); carbamoyl-phosphate synthase large subunit: carB; carbamoyl-phosphate synthase small subunit: carA.
* 2-Oxoglutaramate <=> 2-Oxoglutarate. 2-Oxoglutaramate + H2O <=> 2-Oxoglutarate + Ammonia (R00269, EC 3.5.1.3). Catalysed by omega-amidase: FFU37_16035.
* L-Glutamate <=> D-Glutamate (R00260, EC 5.1.1.3). Catalysed by glutamate racemase: FFU37_00200.
* 2-Oxoglutarate <=> L-Glutamate. 2 L-Glutamate + NADP+ <=> L-Glutamine + 2-Oxoglutarate + NADPH + H+ (R00114, EC 1.4.1.13). Catalysed by glutamate synthase (NADPH) large chain: gltB; glutamate synthase (NADPH) small chain: FFU37_08850.
* L-Glutamate <=> (S)-1-Pyrroline-5-carboxylate. (S)-1-Pyrroline-5-carboxylate + NAD+ + 2 H2O <=> L-Glutamate + NADH + H+ (R00707, EC 1.2.1.88). Catalysed by RHH-type transcriptional regulator, proline utilization regulon repressor / proline dehydrogenase / delta 1-pyrroline-5-carboxylate dehydrogenase: putA.
* 2-Oxoglutarate <=> L-Glutamate. L-Glutamate + NAD+ + H2O <=> 2-Oxoglutarate + Ammonia + NADH + H+ (R00243, EC 1.4.1.2). Catalysed by glutamate dehydrogenase: FFU37_07355.
* Glyoxylate <=> Glycolate. Glycolate + NADP+ <=> Glyoxylate + NADPH + H+ (R00465, EC 1.1.1.79). Catalysed by glyoxylate/hydroxypyruvate reductase: FFU37_10670.
* (4R)-4-Hydroxy-2-oxoglutarate <=> L-erythro-4-Hydroxyglutamate. L-erythro-4-Hydroxyglutamate + 2-Oxoglutarate <=> (4R)-4-Hydroxy-2-oxoglutarate + L-Glutamate (R05052, EC 2.6.1.1). Catalysed by aspartate aminotransferase: FFU37_10455.
* L-erythro-4-Hydroxyglutamate <=> L-1-Pyrroline-3-hydroxy-5-carboxylate. L-1-Pyrroline-3-hydroxy-5-carboxylate + NAD+ + 2 H2O <=> L-erythro-4-Hydroxyglutamate + NADH + H+ (R04444, EC 1.2.1.88). Catalysed by RHH-type transcriptional regulator, proline utilization regulon repressor / proline dehydrogenase / delta 1-pyrroline-5-carboxylate dehydrogenase: putA.
* L-erythro-4-Hydroxyglutamate <=> L-1-Pyrroline-3-hydroxy-5-carboxylate. L-1-Pyrroline-3-hydroxy-5-carboxylate + NADP+ + 2 H2O <=> L-erythro-4-Hydroxyglutamate + NADPH + H+ (R04445, EC 1.2.1.88). Catalysed by RHH-type transcriptional regulator, proline utilization regulon repressor / proline dehydrogenase / delta 1-pyrroline-5-carboxylate dehydrogenase: putA.
* L-erythro-4-Hydroxyglutamate <=> L-4-Hydroxyglutamate semialdehyde. L-erythro-4-Hydroxyglutamate + NADH + H+ <=> L-4-Hydroxyglutamate semialdehyde + NAD+ + H2O (R05051, EC 1.2.1.88). Catalysed by RHH-type transcriptional regulator, proline utilization regulon repressor / proline dehydrogenase / delta 1-pyrroline-5-carboxylate dehydrogenase: putA.
* Glycine <=> L-2-Amino-3-oxobutanoic acid. Acetyl-CoA + Glycine <=> CoA + L-2-Amino-3-oxobutanoic acid (R00371, EC 2.3.1.29). Catalysed by glycine C-acetyltransferase: FFU37_11710.
* Glycine <=> L-Threonine. L-Threonine <=> Glycine + Acetaldehyde (R00751, EC 4.1.2.48). Catalysed by threonine aldolase: ltaE (FFU37_19420).
* L-Threonine <=> L-2-Amino-3-oxobutanoic acid. L-Threonine + NAD+ <=> L-2-Amino-3-oxobutanoic acid + NADH + H+ (R01465, EC 1.1.1.103). Catalysed by threonine 3-dehydrogenase: FFU37_11705.
* Acetate <=> Acetyl adenylate. ATP + Acetate <=> Diphosphate + Acetyl adenylate (R00316, EC 6.2.1.1). Catalysed by acetyl-CoA synthetase: acs.
* Acetyl adenylate <=> Acetyl-CoA. Acetyl adenylate + CoA <=> AMP + Acetyl-CoA (R00236, EC 6.2.1.1). Catalysed by acetyl-CoA synthetase: acs.
* Pyruvate <=> Acetyl-CoA. Pyruvate + CoA + NAD+ <=> Acetyl-CoA + CO2 + NADH + H+ (R00209, EC 1.2.1.104). Catalysed by pyruvate dehydrogenase E1 component: aceE (FFU37_13395); dihydrolipoyl dehydrogenase: FFU37_03005, lpdA; pyruvate dehydrogenase E2 component (dihydrolipoyllysine-residue acetyltransferase): aceF (FFU37_13390).
* Pyruvate <=> (R)-Lactate. (R)-Lactate + NAD+ <=> Pyruvate + NADH + H+ (R00704, EC 1.1.1.28). Catalysed by D-lactate dehydrogenase: FFU37_08645.
* Pyruvate <=> L-Cysteine. L-Cysteine + H2O <=> Hydrogen sulfide + Pyruvate + Ammonia (R00782, EC 4.4.1.13). Catalysed by cysteine-S-conjugate beta-lyase: FFU37_04475.
* L-Cystine <=> Thiocysteine. L-Cystine + H2O <=> Pyruvate + Ammonia + Thiocysteine (R02408, EC 4.4.1.13). Catalysed by cysteine-S-conjugate beta-lyase: FFU37_04475.
* L-Cysteate <=> 3-Sulfopyruvate. L-Cysteate + 2-Oxoglutarate <=> 3-Sulfopyruvate + L-Glutamate (R02433, EC 2.6.1.1). Catalysed by aspartate aminotransferase: FFU37_10455.
* D-Alanine <=> D-Alanyl-D-alanine. ATP + 2 D-Alanine <=> ADP + Orthophosphate + D-Alanyl-D-alanine (R01150, EC 6.3.2.4). Catalysed by D-alanine-D-alanine ligase: FFU37_01750.
* Pyruvate <=> Mercaptopyruvate. Mercaptopyruvate + Thioredoxin <=> Hydrogen sulfide + Pyruvate + Thioredoxin disulfide (R03105, EC 2.8.1.2). Catalysed by thiosulfate/3-mercaptopyruvate sulfurtransferase: FFU37_13125.
* Pyruvate <=> Acetate. Pyruvate + Ubiquinone + H2O <=> Acetate + Ubiquinol + CO2 (R03145, EC 1.2.5.1). Catalysed by pyruvate dehydrogenase (quinone): poxB (FFU37_19050).
* 3-Sulfinylpyruvate <=> 3-Sulfino-L-alanine. 3-Sulfino-L-alanine + 2-Oxoglutarate <=> 3-Sulfinylpyruvate + L-Glutamate (R02619, EC 2.6.1.1). Catalysed by aspartate aminotransferase: FFU37_10455.
* L-Cysteine + [Enzyme]-cysteine <=> [Enzyme]-S-sulfanylcysteine. [Enzyme]-cysteine + L-Cysteine <=> [Enzyme]-S-sulfanylcysteine + L-Alanine (R07460, EC 2.8.1.7). Catalysed by cysteine desulfurase: FFU37_00860, FFU37_09230.
* Mercaptopyruvate <=> L-Cysteine. L-Cysteine + 2-Oxoglutarate <=> Mercaptopyruvate + Glutamate (R00896, EC 2.6.1.1). Catalysed by aspartate aminotransferase: FFU37_10455.
* Methylglyoxal <=> Hydroxyacetone. Methylglyoxal + NADPH + H+ <=> Hydroxyacetone + NADP+ (R02528, EC 1.1.1.-). Catalysed by NADP-dependent alcohol dehydrogenase: FFU37_12135.
* Phosphoenolpyruvate <=> Pyruvate. Nucleoside triphosphate + Pyruvate <=> NDP + Phosphoenolpyruvate (R02320, EC 2.7.1.40). Catalysed by pyruvate kinase: pyk.
* Oxaloacetate <=> L-Aspartate. L-Aspartate + H2O + Oxygen <=> Oxaloacetate + Ammonia + Hydrogen peroxide (R00357, EC 1.4.3.16). Catalysed by L-aspartate oxidase: nadB.
* Oxaloacetate <=> Pyruvate. Oxaloacetate + 2 Sodium cation <=> Pyruvate + CO2 + 2 Sodium cation (R12212, EC 7.2.4.2). Catalysed by oxaloacetate decarboxylase (Na+ extruding) subunit alpha: oadA (FFU37_12540); oxaloacetate decarboxylase (Na+ extruding) subunit gamma: FFU37_12545; carboxybiotin decarboxylase: FFU37_12535.
* Glyoxylate <=> Glycolate. Glycolate + NAD+ <=> Glyoxylate + NADH + H+ (R00717, EC 1.1.1.29). Catalysed by glycerate dehydrogenase: FFU37_13070.
* 2-Oxoglutarate <=> Succinyl-CoA. 2-Oxoglutarate + CoA + NAD+ <=> Succinyl-CoA + CO2 + NADH + H+ (R08549, EC 1.2.1.105). Catalysed by 2-oxoglutarate dehydrogenase E1 component: sucA; dihydrolipoyl dehydrogenase: FFU37_03005, lpdA; 2-oxoglutarate dehydrogenase E2 component (dihydrolipoamide succinyltransferase): odhB.
* D-Glutamate <=> D-Glutamine. D-Glutamine + H2O <=> D-Glutamate + Ammonia (R01579, EC 3.5.1.2). Catalysed by glutaminase: glsB.
* 2-Methylprop-2-enoyl-CoA <=> (S)-3-Hydroxyisobutyryl-CoA. 2-Methylprop-2-enoyl-CoA + H2O <=> (S)-3-Hydroxyisobutyryl-CoA (R04224, EC 4.2.1.17). Catalysed by 3-hydroxyacyl-CoA dehydrogenase / enoyl-CoA hydratase / 3-hydroxybutyryl-CoA epimerase: fadJ; 3-hydroxyacyl-CoA dehydrogenase / enoyl-CoA hydratase / 3-hydroxybutyryl-CoA epimerase / enoyl-CoA isomerase: fadB.
* (S)-3-Hydroxyisobutyrate <=> (S)-Methylmalonate semialdehyde. (S)-3-Hydroxyisobutyrate + NAD+ <=> (S)-Methylmalonate semialdehyde + NADH + H+ (R05066, EC 1.1.1.31). Catalysed by 3-hydroxyisobutyrate dehydrogenase: mmsB (FFU37_06500).
* (S)-Methylmalonate semialdehyde <=> Propanoyl-CoA. (S)-Methylmalonate semialdehyde + CoA + NAD+ <=> Propanoyl-CoA + CO2 + NADH + H+ (R00935, EC 1.2.1.27). Catalysed by malonate-semialdehyde dehydrogenase (acetylating) / methylmalonate-semialdehyde dehydrogenase: FFU37_06480.
* 2-Methylpropanoyl-CoA <=> [Dihydrolipoyllysine-residue (2-methylpropanoyl)transferase] S-(2-methylpropanoyl)dihydrolipoyllysine. 2-Methylpropanoyl-CoA + Enzyme N6-(dihydrolipoyl)lysine <=> CoA + [Dihydrolipoyllysine-residue (2-methylpropanoyl)transferase] S-(2-methylpropanoyl)dihydrolipoyllysine (R02662, EC 2.3.1.168). Catalysed by 2-oxoisovalerate dehydrogenase E2 component (dihydrolipoyl transacylase): FFU37_07165.
* (9Z,12Z,15Z)-Octadecatrienoic acid <=> Phosphatidylcholine. Phosphatidylcholine + H2O <=> 1-Acyl-sn-glycero-3-phosphocholine + (9Z,12Z,15Z)-Octadecatrienoic acid (R07859, EC 3.1.1.4). Catalysed by phospholipase A1/A2: FFU37_16335.
* (9Z,12Z,15Z)-Octadecatrienoic acid <=> Phosphatidylcholine. Phosphatidylcholine + H2O <=> 2-Acyl-sn-glycero-3-phosphocholine + (9Z,12Z,15Z)-Octadecatrienoic acid (R07860, EC 3.1.1.32). Catalysed by phospholipase A1/A2: FFU37_16335.
* Phenylpyruvate <=> 2-Hydroxyphenylacetate. Phenylpyruvate + Oxygen <=> 2-Hydroxyphenylacetate + CO2 (R01372, EC 1.13.11.27). Catalysed by 4-hydroxyphenylpyruvate dioxygenase: hppD.
* 2-Phenylacetamide <=> Phenylacetic acid. 2-Phenylacetamide + H2O <=> Phenylacetic acid + Ammonia (R02540, EC 3.5.1.4). Catalysed by amidase: FFU37_18830, FFU37_20025.
* L-Phenylalanine <=> 2-Phenylacetamide. L-Phenylalanine + Oxygen <=> 2-Phenylacetamide + CO2 (R00698, EC 1.11.1.21). Catalysed by catalase-peroxidase: katG (FFU37_17780).
* L-Phenylalanine <=> L-Tyrosine. Tetrahydrobiopterin + L-Phenylalanine + Oxygen <=> Dihydrobiopterin + L-Tyrosine + H2O (R01795, EC 1.14.16.1). Catalysed by phenylalanine-4-hydroxylase: FFU37_03845.
* Mandelonitrile <=> Prunasin. Prunasin + H2O <=> Mandelonitrile + D-Glucose (R02558, EC 3.2.1.21). Catalysed by beta-glucosidase: FFU37_08205, FFU37_08355; beta-glucosidase: FFU37_08215, FFU37_08360.
* Prunasin <=> Amygdalin. Prunasin + D-Glucose <=> Amygdalin + H2O (R02985, EC 3.2.1.21). Catalysed by beta-glucosidase: FFU37_08205, FFU37_08355; beta-glucosidase: FFU37_08215, FFU37_08360.
* Quercetin <=> Isoquercitrin. Isoquercitrin + H2O <=> Quercetin + beta-D-Glucose (R13065, EC 3.2.1.21). Catalysed by beta-glucosidase: FFU37_08205, FFU37_08355; beta-glucosidase: FFU37_08215, FFU37_08360.
* 4-Coumaryl alcohol <=> p-Hydroxyphenyl lignin (R04007, EC 1.11.1.21). Catalysed by catalase-peroxidase: katG.
* Coniferyl alcohol <=> Guaiacyl lignin (R02596, EC 1.11.1.21). Catalysed by catalase-peroxidase: katG.
* Sinapyl alcohol <=> Syringyl lignin (R03919, EC 1.11.1.21). Catalysed by catalase-peroxidase: katG.
* Itaconate <=> Itaconyl-CoA. ATP + Itaconate + CoA <=> ADP + Orthophosphate + Itaconyl-CoA (R02404, EC 6.2.1.5). Catalysed by succinyl-CoA synthetase alpha subunit: sucD; succinyl-CoA synthetase beta subunit: sucC.
* Glycerone phosphate <=> Methylglyoxal. Glycerone phosphate <=> Methylglyoxal + Orthophosphate (R01016, EC 4.2.3.3). Catalysed by methylglyoxal synthase: FFU37_10785.
* GTP <=> GMP. GTP + H2O <=> GMP + Diphosphate (R00426, EC 3.6.1.9). Catalysed by nucleoside triphosphate diphosphatase: mazG.
* GTP <=> Guanosine 3'-diphosphate 5'-triphosphate. ATP + GTP <=> AMP + Guanosine 3'-diphosphate 5'-triphosphate (R00429, EC 2.7.6.5). Catalysed by GTP pyrophosphokinase: relA (FFU37_02860); GTP diphosphokinase / guanosine-3',5'-bis(diphosphate) 3'-diphosphatase: spoT (FFU37_16475); GTP pyrophosphokinase: FFU37_08450.
* Guanosine 3'-diphosphate 5'-triphosphate <=> Guanosine 3',5'-bis(diphosphate). Guanosine 3'-diphosphate 5'-triphosphate + H2O <=> Guanosine 3',5'-bis(diphosphate) + Orthophosphate (R03409, EC 3.6.1.11, 3.6.1.40). Catalysed by exopolyphosphatase / guanosine-5'-triphosphate,3'-diphosphate pyrophosphatase: gppA (FFU37_14760).
* Guanosine 3',5'-bis(diphosphate) <=> GDP. Guanosine 3',5'-bis(diphosphate) + H2O <=> GDP + Diphosphate (R00336, EC 3.1.7.2). Catalysed by GTP diphosphokinase / guanosine-3',5'-bis(diphosphate) 3'-diphosphatase: spoT.
* GDP <=> GTP. GTP + Pyruvate <=> GDP + Phosphoenolpyruvate (R00430, EC 2.7.1.40). Catalysed by pyruvate kinase: pyk.
* GTP <=> 3',5'-Cyclic GMP. GTP <=> 3',5'-Cyclic GMP + Diphosphate (R00434, EC 4.6.1.1). Catalysed by adenylate cyclase: FFU37_00900.
* GMP <=> Guanosine. ATP + Guanosine <=> ADP + GMP (R01228, EC 2.7.1.73). Catalysed by inosine kinase: FFU37_11795.
* Xanthosine 5'-phosphate <=> Xanthosine. Xanthosine 5'-phosphate + H2O <=> Xanthosine + Orthophosphate (R02719, EC 3.1.3.5). Catalysed by 5'/3'-nucleotidase: surE; 5'-nucleotidase / UDP-sugar diphosphatase: FFU37_10745, FFU37_19680.
* Xanthosine <=> Xanthine. Xanthosine + Orthophosphate <=> Xanthine + alpha-D-Ribose 1-phosphate (R02297, EC 2.4.2.1). Catalysed by purine-nucleoside phosphorylase: deoD; purine/pyrimidine-nucleoside phosphorylase: FFU37_11550.
* dGTP <=> dGMP. dGTP + H2O <=> dGMP + Diphosphate (R01855, EC 3.6.1.-). Catalysed by XTP/dITP diphosphohydrolase: FFU37_13000.
* dGTP <=> Deoxyguanosine. dGTP + H2O <=> Deoxyguanosine + Triphosphate (R01856, EC 3.1.5.1). Catalysed by dGTPase: FFU37_08240, FFU37_17610.
* Deoxyguanosine <=> dGMP. dGMP + H2O <=> Deoxyguanosine + Orthophosphate (R01968, EC 3.1.3.5). Catalysed by 5'/3'-nucleotidase: surE; 5'-nucleotidase / UDP-sugar diphosphatase: FFU37_10745, FFU37_19680.
* Deoxyguanosine <=> Guanine. Deoxyguanosine + Orthophosphate <=> Guanine + 2-Deoxy-D-ribose 1-phosphate (R01969, EC 2.4.2.1). Catalysed by purine-nucleoside phosphorylase: deoD.
* Dihydrofolate <=> Folate. Dihydrofolate + NAD+ <=> Folate + NADH + H+ (R02235, EC 1.5.1.3). Catalysed by dihydrofolate reductase: folA.
* Folate <=> Tetrahydrofolate. Tetrahydrofolate + 2 NAD+ <=> Folate + 2 NADH + 2 H+ (R00937, EC 1.5.1.3). Catalysed by dihydrofolate reductase: folA.
* Tetrahydrofolate <=> 10-Formyltetrahydrofolate. 10-Formyltetrahydrofolate + H2O <=> Formate + Tetrahydrofolate (R00944, EC 3.5.1.10). Catalysed by formyltetrahydrofolate deformylase: purU (FFU37_11415).
* Folinic acid <=> 5,10-Methenyltetrahydrofolate. ATP + Folinic acid + H+ <=> ADP + Orthophosphate + 5,10-Methenyltetrahydrofolate (R02301, EC 6.3.3.2). Catalysed by 5-formyltetrahydrofolate cyclo-ligase: FFU37_11570.
* Tetrahydrofolate <=> 10-Formyltetrahydrofolate. L-Methionyl-tRNA + 10-Formyltetrahydrofolate <=> Tetrahydrofolate + N-Formylmethionyl-tRNA (R03940, EC 2.1.2.9). Catalysed by methionyl-tRNA formyltransferase: FFU37_15550.
* Tetrahydrofolate <=> 5,10-Methenyltetrahydrofolate. 5'-Phosphoribosylglycinamide + 5,10-Methenyltetrahydrofolate + H2O <=> 5'-Phosphoribosyl-N-formylglycinamide + Tetrahydrofolate (R04326, EC 2.1.2.2). Catalysed by phosphoribosylglycinamide formyltransferase 1: purN.
* Folate <=> Tetrahydrofolate. Tetrahydrofolate + 2 NADP+ <=> Folate + 2 NADPH + 2 H+ (R00940, EC 1.5.1.3). Catalysed by dihydrofolate reductase: folA.
* Dihydrofolate <=> Folate. Dihydrofolate + NADP+ <=> Folate + NADPH + H+ (R02236, EC 1.5.1.3). Catalysed by dihydrofolate reductase: folA.
* L-Methionine <=> Methanethiol. O-Acetyl-L-homoserine + Methanethiol <=> L-Methionine + Acetate (R00651, EC 2.5.1.49). Catalysed by O-acetylhomoserine (thiol)-lyase: FFU37_16940.
* Thiosulfate <=> Sulfite. Thiosulfate + Cyanide ion <=> Sulfite + Thiocyanate (R01931, EC 2.8.1.1). Catalysed by thiosulfate/3-mercaptopyruvate sulfurtransferase: FFU37_13125; thiosulfate sulfurtransferase: glpE (FFU37_11700); thiosulfate sulfurtransferase: FFU37_14385.
* P1,P4-Bis(5'-adenosyl)tetraphosphate <=> ADP. P1,P4-Bis(5'-adenosyl)tetraphosphate + H2O <=> 2 ADP (R00125, EC 3.6.1.41). Catalysed by bis(5'-nucleosyl)-tetraphosphatase (symmetrical): FFU37_01145.
* AMP <=> Adenine. AMP + H2O <=> Adenine + D-Ribose 5-phosphate (R00182, EC 3.2.2.4). Catalysed by pyrimidine/purine-5'-nucleotide nucleosidase: FFU37_16910.
* Adenosine <=> Adenine. Adenosine + Orthophosphate <=> Adenine + alpha-D-Ribose 1-phosphate (R01561, EC 2.4.2.1). Catalysed by purine-nucleoside phosphorylase: deoD; purine-nucleoside/S-methyl-5'-thioadenosine phosphorylase / adenosine deaminase: pgeF; purine/pyrimidine-nucleoside phosphorylase: FFU37_11550.
* AMP <=> Adenine. AMP + Diphosphate <=> Adenine + 5-Phospho-alpha-D-ribose 1-diphosphate (R00190, EC 2.4.2.7). Catalysed by adenine phosphoribosyltransferase: FFU37_08965.
* ATP <=> AMP. ATP + H2O <=> AMP + Diphosphate (R00087, EC 3.6.1.9). Catalysed by nucleoside triphosphate diphosphatase: mazG.
* ATP <=> 3',5'-Cyclic AMP. ATP <=> 3',5'-Cyclic AMP + Diphosphate (R00089, EC 4.6.1.1). Catalysed by adenylate cyclase: FFU37_00900.
* 3',5'-Cyclic AMP <=> AMP. 3',5'-Cyclic AMP + H2O <=> AMP (R00191, EC 3.1.4.53). Catalysed by 3',5'-cyclic-AMP phosphodiesterase: FFU37_12905.
* dATP <=> dADP. dATP + Pyruvate <=> dADP + Phosphoenolpyruvate (R01138, EC 2.7.1.40). Catalysed by pyruvate kinase: pyk.
* dADP <=> dAMP. ATP + dAMP <=> ADP + dADP (R01547, EC 2.7.4.3). Catalysed by adenylate kinase: FFU37_08930.
* dAMP <=> Deoxyadenosine. dAMP + H2O <=> Deoxyadenosine + Orthophosphate (R02088, EC 3.1.3.5). Catalysed by 5'/3'-nucleotidase: surE; 5'-nucleotidase / UDP-sugar diphosphatase: FFU37_10745, FFU37_19680.
* Deoxyadenosine <=> Deoxyinosine. Deoxyadenosine + H2O <=> Deoxyinosine + Ammonia (R02556, EC 3.5.4.4). Catalysed by adenosine deaminase: FFU37_14845.
* Deoxyadenosine <=> Adenine. Deoxyadenosine + Orthophosphate <=> Adenine + 2-Deoxy-D-ribose 1-phosphate (R02557, EC 2.4.2.1). Catalysed by purine-nucleoside phosphorylase: deoD.
* L-Methionine <=> Methanethiol. L-Methionine + H2O <=> Methanethiol + Ammonia + 2-Oxobutanoate (R00654, EC 4.4.1.11). Catalysed by methionine-gamma-lyase: megL (FFU37_03840).
* L-Methionine <=> L-Methionine S-oxide. L-Methionine + Thioredoxin disulfide + H2O <=> L-Methionine S-oxide + Thioredoxin (R02025, EC 1.8.4.14). Catalysed by L-methionine (R)-S-oxide reductase: FFU37_07410, FFU37_10460.
* Cob(I)yrinate a,c diamide <=> Adenosyl cobyrinate a,c diamide. Cob(I)yrinate a,c diamide + ATP <=> Adenosyl cobyrinate a,c diamide + Triphosphate (R05220, EC 2.5.1.17). Catalysed by cob(I)alamin adenosyltransferase: cobO.
* 1-(5'-Phosphoribosyl)-5-amino-4-imidazolecarboxamide <=> 5-Amino-4-imidazolecarboxyamide. 1-(5'-Phosphoribosyl)-5-amino-4-imidazolecarboxamide + Diphosphate <=> 5-Amino-4-imidazolecarboxyamide + 5-Phospho-alpha-D-ribose 1-diphosphate (R04378, EC 2.4.2.7). Catalysed by adenine phosphoribosyltransferase: FFU37_08965.
* IMP <=> Inosine. ATP + Inosine <=> ADP + IMP (R01131, EC 2.7.1.73). Catalysed by inosine kinase: FFU37_11795.
* Hypoxanthine <=> Deoxyinosine. Deoxyinosine + Orthophosphate <=> Hypoxanthine + 2-Deoxy-D-ribose 1-phosphate (R02748, EC 2.4.2.1). Catalysed by purine-nucleoside phosphorylase: deoD.
* Dimethylallyl diphosphate <=> tRNA containing 6-isopentenyladenosine. Dimethylallyl diphosphate + tRNA adenine <=> Diphosphate + tRNA containing 6-isopentenyladenosine (R01122, EC 2.5.1.75). Catalysed by tRNA dimethylallyltransferase: miaA (FFU37_13965).
* 3-Methyl-2-oxobutanoic acid <=> L-Valine. L-Valine + Pyruvate <=> 3-Methyl-2-oxobutanoic acid + L-Alanine (R01215, EC 2.6.1.66). Catalysed by valine--pyruvate aminotransferase: FFU37_07570; alanine-synthesizing transaminase: FFU37_05720.
* 3-Methyl-2-oxobutanoic acid <=> L-Valine. L-Valine + H2O + NAD+ <=> 3-Methyl-2-oxobutanoic acid + Ammonia + NADH + H+ (R01434, EC 1.4.1.9). Catalysed by leucine dehydrogenase: FFU37_09080.
* 3-Methyl-2-oxobutanoic acid <=> [Dihydrolipoyllysine-residue (2-methylpropanoyl)transferase] S-(2-methylpropanoyl)dihydrolipoyllysine. 3-Methyl-2-oxobutanoic acid + Enzyme N6-(lipoyl)lysine <=> [Dihydrolipoyllysine-residue (2-methylpropanoyl)transferase] S-(2-methylpropanoyl)dihydrolipoyllysine + CO2 (R01701, EC 1.2.4.4). Catalysed by 2-oxoisovalerate dehydrogenase E1 component subunit alpha: FFU37_07175; 2-oxoisovalerate dehydrogenase E1 component subunit beta: FFU37_07170.
* 2-Oxobutanoate <=> 2-(alpha-Hydroxypropyl)thiamine diphosphate. 2-Oxobutanoate + Thiamin diphosphate <=> 2-(alpha-Hydroxypropyl)thiamine diphosphate + CO2 (R10996, EC 1.2.4.4). Catalysed by 2-oxoisovalerate dehydrogenase E1 component subunit alpha: FFU37_07175; 2-oxoisovalerate dehydrogenase E1 component subunit beta: FFU37_07170.
* 2-(alpha-Hydroxypropyl)thiamine diphosphate <=> Enzyme N6-(S-propyldihydrolipoyl)lysine. 2-(alpha-Hydroxypropyl)thiamine diphosphate + Enzyme N6-(lipoyl)lysine <=> Enzyme N6-(S-propyldihydrolipoyl)lysine + Thiamin diphosphate (R10997, EC 1.2.4.4). Catalysed by 2-oxoisovalerate dehydrogenase E1 component subunit alpha: FFU37_07175; 2-oxoisovalerate dehydrogenase E1 component subunit beta: FFU37_07170.
* (S)-3-Methyl-2-oxopentanoic acid <=> L-Isoleucine. L-Isoleucine + NAD+ + H2O <=> (S)-3-Methyl-2-oxopentanoic acid + Ammonia + NADH + H+ (R02196, EC 1.4.1.9). Catalysed by leucine dehydrogenase: FFU37_09080.
* (S)-3-Methyl-2-oxopentanoic acid <=> [Dihydrolipoyllysine-residue (2-methylpropanoyl)transferase] S-(2-methylbutanoyl)dihydrolipoyllysine. (S)-3-Methyl-2-oxopentanoic acid + Enzyme N6-(lipoyl)lysine <=> [Dihydrolipoyllysine-residue (2-methylpropanoyl)transferase] S-(2-methylbutanoyl)dihydrolipoyllysine + CO2 (R04225, EC 1.2.4.4). Catalysed by 2-oxoisovalerate dehydrogenase E1 component subunit alpha: FFU37_07175; 2-oxoisovalerate dehydrogenase E1 component subunit beta: FFU37_07170.
* (S)-2-Methylbutanoyl-CoA <=> [Dihydrolipoyllysine-residue (2-methylpropanoyl)transferase] S-(2-methylbutanoyl)dihydrolipoyllysine. (S)-2-Methylbutanoyl-CoA + Enzyme N6-(dihydrolipoyl)lysine <=> CoA + [Dihydrolipoyllysine-residue (2-methylpropanoyl)transferase] S-(2-methylbutanoyl)dihydrolipoyllysine (R03174, EC 2.3.1.168). Catalysed by 2-oxoisovalerate dehydrogenase E2 component (dihydrolipoyl transacylase): FFU37_07165.
* alpha-D-Glucose <=> D-Fructose (R00878, EC 5.3.1.5). Catalysed by xylose isomerase: xylA (FFU37_07835).
* D-Fructose <=> D-Fructose 6-phosphate. ATP + D-Fructose <=> ADP + D-Fructose 6-phosphate (R00760, EC 2.7.1.4). Catalysed by fructokinase: FFU37_13255, FFU37_18875, FFU37_18925.
